Metabolic pathways - Rouxiella chamberiensis (part 3 of 7)
KEGG pathway rcb01100
Organism: Rouxiella chamberiensis (Prokaryotes > Bacteria > Enterobacteria > Rouxiella)
Projected from a reference pathway through KEGG orthologs, so not all of it need apply to this organism.

Reductive pentose phosphate cycle (Calvin cycle) (module M00165, partly present)
2. 3-Phospho-D-glycerate <=> 3-Phospho-D-glyceroyl phosphate. Reaction R01512 (pgk), as in step 3 of module M00002.
3. 3-Phospho-D-glyceroyl phosphate <=> D-Glyceraldehyde 3-phosphate. Reaction R01061 (gapA), as in step 2 of module M00002.
4. D-Glyceraldehyde 3-phosphate <=> Glycerone phosphate. Reaction R01015 (O1V66_01095, tpiA), as in step 1 of module M00002.
5. D-Glyceraldehyde 3-phosphate + Glycerone phosphate <=> D-Fructose 1,6-bisphosphate. Reaction R01068. No gene is listed for this step.
6. D-Fructose 1,6-bisphosphate <=> D-Fructose 6-phosphate. D-Fructose 1,6-bisphosphate + H2O <=> D-Fructose 6-phosphate + Orthophosphate (R00762, EC 3.1.3.11). Catalysed by fructose-1,6-bisphosphatase II: glpX (O1V66_16690); fructose-1,6-bisphosphatase I: fbp (O1V66_19505).
7. D-Fructose 6-phosphate + D-Glyceraldehyde 3-phosphate <=> D-Erythrose 4-phosphate + D-Xylulose 5-phosphate. Reaction R01067 (tkt, O1V66_07745, O1V66_07750, O1V66_07995, O1V66_08000), as in step 8 of module M00004.
8. D-Erythrose 4-phosphate + Glycerone phosphate <=> Sedoheptulose 1,7-bisphosphate. Reaction R01829. No gene is listed for this step.
9. From the product of step 7: D-Erythrose 4-phosphate + D-Fructose 6-phosphate <=> Sedoheptulose 7-phosphate + D-Glyceraldehyde 3-phosphate. Reaction R08575 (tal), as in step 7 of module M00004.
10. From the product of step 8: Sedoheptulose 1,7-bisphosphate <=> Sedoheptulose 7-phosphate. Reaction R01845. No gene is listed for this step.
11. Sedoheptulose 7-phosphate + D-Glyceraldehyde 3-phosphate <=> D-Ribose 5-phosphate + D-Xylulose 5-phosphate. Reaction R01641 (tkt, O1V66_07745, O1V66_07750, O1V66_07995, O1V66_08000), as in step 6 of module M00004.
12. D-Ribose 5-phosphate <=> D-Ribulose 5-phosphate. Reaction R01056 (rpiA, rpiB), as in step 5 of module M00004.
13. From the product of step 11: D-Xylulose 5-phosphate <=> D-Ribulose 5-phosphate. Reaction R01529 (rpe), as in step 4 of module M00004.
14. D-Ribulose 5-phosphate <=> D-Ribulose 1,5-bisphosphate. ATP + D-Ribulose 5-phosphate <=> ADP + D-Ribulose 1,5-bisphosphate (R01523, EC 2.7.1.19). Catalysed by phosphoribulokinase: O1V66_18765.

Histidine biosynthesis, PRPP => histidine (module M00026, partly present)
1. 5-Phospho-alpha-D-ribose 1-diphosphate <=> 1-(5-Phospho-D-ribosyl)-ATP. 1-(5-Phospho-D-ribosyl)-ATP + Diphosphate <=> ATP + 5-Phospho-alpha-D-ribose 1-diphosphate (R01071, EC 2.4.2.17). Catalysed by ATP phosphoribosyltransferase: hisG (O1V66_05985).
2. 1-(5-Phospho-D-ribosyl)-ATP <=> Phosphoribosyl-AMP. 1-(5-Phospho-D-ribosyl)-ATP + H2O <=> Phosphoribosyl-AMP + Diphosphate (R04035, EC 3.6.1.31). Catalysed by phosphoribosyl-AMP cyclohydrolase / phosphoribosyl-ATP pyrophosphohydrolase: hisIE (O1V66_05950).
3. Phosphoribosyl-AMP <=> 5-(5-Phospho-D-ribosylaminoformimino)-1-(5-phosphoribosyl)-imidazole-4-carboxamide. Phosphoribosyl-AMP + H2O <=> 5-(5-Phospho-D-ribosylaminoformimino)-1-(5-phosphoribosyl)-imidazole-4-carboxamide (R04037, EC 3.5.4.19). Catalysed by phosphoribosyl-AMP cyclohydrolase / phosphoribosyl-ATP pyrophosphohydrolase: hisIE.
4. 5-(5-Phospho-D-ribosylaminoformimino)-1-(5-phosphoribosyl)-imidazole-4-carboxamide <=> N-(5'-Phospho-D-1'-ribulosylformimino)-5-amino-1-(5''-phospho-D-ribosyl)-4-imidazolecarboxamide (R04640, EC 5.3.1.16). Catalysed by phosphoribosylformimino-5-aminoimidazole carboxamide ribotide isomerase: hisA (O1V66_05960).
5. N-(5'-Phospho-D-1'-ribulosylformimino)-5-amino-1-(5''-phospho-D-ribosyl)-4-imidazolecarboxamide <=> D-erythro-1-(Imidazol-4-yl)glycerol 3-phosphate. Reaction R04558. No gene is listed for this step.
6. D-erythro-1-(Imidazol-4-yl)glycerol 3-phosphate <=> 3-(Imidazol-4-yl)-2-oxopropyl phosphate. D-erythro-1-(Imidazol-4-yl)glycerol 3-phosphate <=> 3-(Imidazol-4-yl)-2-oxopropyl phosphate + H2O (R03457, EC 4.2.1.19). Catalysed by imidazoleglycerol-phosphate dehydratase / histidinol-phosphatase: hisB (O1V66_05970).
7. 3-(Imidazol-4-yl)-2-oxopropyl phosphate <=> L-Histidinol phosphate. L-Histidinol phosphate + 2-Oxoglutarate <=> 3-(Imidazol-4-yl)-2-oxopropyl phosphate + L-Glutamate (R03243, EC 2.6.1.9). Catalysed by histidinol-phosphate aminotransferase: hisC.
8. L-Histidinol phosphate <=> L-Histidinol. L-Histidinol phosphate + H2O <=> L-Histidinol + Orthophosphate (R03013, EC 3.1.3.15). Catalysed by imidazoleglycerol-phosphate dehydratase / histidinol-phosphatase: hisB.
9. L-Histidinol <=> L-Histidinal. L-Histidinol + NAD+ <=> L-Histidinal + NADH + H+ (R03012, EC 1.1.1.23). Catalysed by histidinol dehydrogenase: hisD (O1V66_05980).
10. L-Histidinal <=> L-Histidine. L-Histidinal + H2O + NAD+ <=> L-Histidine + NADH + H+ (R01163, EC 1.1.1.23). Catalysed by histidinol dehydrogenase: hisD.

KDO2-lipid A biosynthesis, Raetz pathway, LpxL-LpxM type (module M00060, partly present)
1. UDP-N-acetyl-alpha-D-glucosamine <=> UDP-3-O-(3-hydroxytetradecanoyl)-N-acetylglucosamine. (3R)-3-Hydroxytetradecanoyl-[acyl-carrier protein] + UDP-N-acetyl-alpha-D-glucosamine <=> Acyl-carrier protein + UDP-3-O-(3-hydroxytetradecanoyl)-N-acetylglucosamine (R04567, EC 2.3.1.129). Catalysed by UDP-N-acetylglucosamine acyltransferase: lpxA (O1V66_21590).
2. UDP-3-O-(3-hydroxytetradecanoyl)-N-acetylglucosamine <=> UDP-3-O-(3-hydroxytetradecanoyl)-D-glucosamine. UDP-3-O-(3-hydroxytetradecanoyl)-N-acetylglucosamine + H2O <=> UDP-3-O-(3-hydroxytetradecanoyl)-D-glucosamine + Acetate (R04587, EC 3.5.1.108). Catalysed by UDP-3-O-[3-hydroxymyristoyl] N-acetylglucosamine deacetylase: lpxC (O1V66_14365).
3. UDP-3-O-(3-hydroxytetradecanoyl)-D-glucosamine <=> UDP-2,3-bis(3-hydroxytetradecanoyl)glucosamine. UDP-3-O-(3-hydroxytetradecanoyl)-D-glucosamine + (3R)-3-Hydroxytetradecanoyl-[acyl-carrier protein] <=> UDP-2,3-bis(3-hydroxytetradecanoyl)glucosamine + Acyl-carrier protein (R04550, EC 2.3.1.191). Catalysed by UDP-3-O-[3-hydroxymyristoyl] glucosamine N-acyltransferase: lpxD (O1V66_21580).
4. UDP-2,3-bis(3-hydroxytetradecanoyl)glucosamine <=> Lipid X. UDP-2,3-bis(3-hydroxytetradecanoyl)glucosamine + H2O <=> UMP + Lipid X (R04549, EC 3.6.1.54). Catalysed by UDP-2,3-diacylglucosamine hydrolase: lpxH (O1V66_12610).
5. UDP-2,3-bis(3-hydroxytetradecanoyl)glucosamine + Lipid X <=> Lipid A disaccharide. UDP-2,3-bis(3-hydroxytetradecanoyl)glucosamine + Lipid X <=> UDP + Lipid A disaccharide (R04606, EC 2.4.1.182). Catalysed by lipid-A-disaccharide synthase: lpxB (O1V66_21595).
6. Lipid A disaccharide <=> 2,3,2'3'-Tetrakis(3-hydroxytetradecanoyl)-D-glucosaminyl-1,6-beta-D-glucosamine 1,4'-bisphosphate. Reaction R04657. No gene is listed for this step.
7. 2,3,2'3'-Tetrakis(3-hydroxytetradecanoyl)-D-glucosaminyl-1,6-beta-D-glucosamine 1,4'-bisphosphate <=> 3-Deoxy-D-manno-octulosonyl-lipid IV(A). 2,3,2'3'-Tetrakis(3-hydroxytetradecanoyl)-D-glucosaminyl-1,6-beta-D-glucosamine 1,4'-bisphosphate + CMP-3-deoxy-D-manno-octulosonate <=> 3-Deoxy-D-manno-octulosonyl-lipid IV(A) + CMP (R04658, EC 2.4.99.12). Catalysed by 3-deoxy-D-manno-octulosonic-acid transferase: waaA (O1V66_16830).
8. 3-Deoxy-D-manno-octulosonyl-lipid IV(A) <=> KDO2-lipid IVA. 3-Deoxy-D-manno-octulosonyl-lipid IV(A) + CMP-3-deoxy-D-manno-octulosonate <=> KDO2-lipid IVA + CMP (R05074, EC 2.4.99.13). Catalysed by 3-deoxy-D-manno-octulosonic-acid transferase: waaA.
9. KDO2-lipid IVA <=> Lauroyl-KDO2-lipid IV(A). Dodecanoyl-[acyl-carrier protein] + KDO2-lipid IVA <=> Lauroyl-KDO2-lipid IV(A) + Acyl-carrier protein (R05146, EC 2.3.1.241). Catalysed by Kdo2-lipid IVA lauroyltransferase/acyltransferase: O1V66_10590.
10. Lauroyl-KDO2-lipid IV(A) <=> KDO2-lipid A. Tetradecanoyl-[acp] + Lauroyl-KDO2-lipid IV(A) <=> KDO2-lipid A + Acyl-carrier protein (R05075, EC 2.3.1.243). Catalysed by lauroyl-Kdo2-lipid IVA myristoyltransferase: lpxM (O1V66_04585).

Glycolysis (Embden-Meyerhof pathway), glucose => pyruvate (module M00001, partly present)
1. alpha-D-Glucose <=> alpha-D-Glucose 6-phosphate. ATP + alpha-D-Glucose <=> ADP + alpha-D-Glucose 6-phosphate (R01786, EC 2.7.1.2). Catalysed by glucokinase: glk (O1V66_01375).
2. alpha-D-Glucose 6-phosphate <=> D-Fructose 6-phosphate. Reaction R13199 (pgi), as in step 9 of module M00004.
3. D-Fructose 6-phosphate <=> D-Fructose 1,6-bisphosphate. ATP + D-Fructose 6-phosphate <=> ADP + D-Fructose 1,6-bisphosphate (R00756, EC 2.7.1.11). Catalysed by 6-phosphofructokinase 1: pfkA (O1V66_16715).
4. D-Fructose 1,6-bisphosphate <=> Glycerone phosphate + D-Glyceraldehyde 3-phosphate. Reaction R01068. No gene is listed for this step.
5. Glycerone phosphate <=> D-Glyceraldehyde 3-phosphate. Reaction R01015 (O1V66_01095, tpiA), as in step 1 of module M00002.
6. D-Glyceraldehyde 3-phosphate <=> 3-Phospho-D-glyceroyl phosphate. Reaction R01061 (gapA), as in step 2 of module M00002.
7. 3-Phospho-D-glyceroyl phosphate <=> 3-Phospho-D-glycerate. Reaction R01512 (pgk), as in step 3 of module M00002.
8. 3-Phospho-D-glycerate <=> 2-Phospho-D-glycerate. Reaction R01518 (gpmA, gpmB), as in step 4 of module M00002.
9. 2-Phospho-D-glycerate <=> Phosphoenolpyruvate. Reaction R00658 (eno), as in step 5 of module M00002.
10. Phosphoenolpyruvate <=> Pyruvate. Reaction R00200 (pyk, pykF), as in step 6 of module M00002.

Heme biosynthesis, plants and bacteria, glutamate => heme (module M00121, partly present)
1. L-Glutamate <=> L-Glutamyl-tRNA(Glu). tRNA(Glu) + L-Glutamate + ATP <=> L-Glutamyl-tRNA(Glu) + Diphosphate + AMP (R05578, EC 6.1.1.17). Catalysed by glutamyl-tRNA synthetase: gltX (O1V66_01310).
2. L-Glutamyl-tRNA(Glu) <=> (S)-4-Amino-5-oxopentanoate. Reaction R04109. No gene is listed for this step.
3. (S)-4-Amino-5-oxopentanoate <=> 5-Aminolevulinate. 5-Aminolevulinate <=> (S)-4-Amino-5-oxopentanoate (R02272, EC 5.4.3.8). Catalysed by glutamate-1-semialdehyde 2,1-aminomutase: hemL (O1V66_14090).
4. 5-Aminolevulinate <=> Porphobilinogen. 2 5-Aminolevulinate <=> Porphobilinogen + 2 H2O (R00036, EC 4.2.1.24). Catalysed by porphobilinogen synthase: hemB (O1V66_03565).
5. Porphobilinogen <=> Hydroxymethylbilane. 4 Porphobilinogen + H2O <=> Hydroxymethylbilane + 4 Ammonia (R00084, EC 2.5.1.61). Catalysed by hydroxymethylbilane synthase: hemC (O1V66_16310).
6. Hydroxymethylbilane <=> Uroporphyrinogen III. Hydroxymethylbilane <=> Uroporphyrinogen III + H2O (R03165, EC 4.2.1.75). Catalysed by uroporphyrinogen-III synthase: hemD (O1V66_16315).
7. Uroporphyrinogen III <=> Coproporphyrinogen III. Uroporphyrinogen III <=> Coproporphyrinogen III + 4 CO2 (R03197, EC 4.1.1.37). Catalysed by uroporphyrinogen decarboxylase: hemE (O1V66_15815).
8. Coproporphyrinogen III <=> Protoporphyrinogen IX. Coproporphyrinogen III + 2 S-Adenosyl-L-methionine <=> Protoporphyrinogen IX + 2 CO2 + 2 L-Methionine + 2 5'-Deoxyadenosine (R06895, EC 1.3.98.3). Catalysed by oxygen-independent coproporphyrinogen III oxidase: hemN (O1V66_17075).
9. Protoporphyrinogen IX <=> Protoporphyrin. Protoporphyrinogen IX + 3 Quinone <=> Protoporphyrin + 3 Hydroquinone (R09489, EC 1.3.5.3). Catalysed by menaquinone-dependent protoporphyrinogen oxidase: hemG (O1V66_15960).
10. Protoporphyrin <=> Heme. Protoporphyrin + Fe2+ <=> Heme + 2 H+ (R00310, EC 4.98.1.1). Catalysed by protoporphyrin/coproporphyrin ferrochelatase: hemH (O1V66_12710).

Riboflavin biosynthesis, plants and bacteria, GTP => riboflavin/FMN/FAD (module M00125, partly present)
1. GTP <=> 2,5-Diamino-6-(5-phospho-D-ribosylamino)pyrimidin-4(3H)-one. GTP + 4 H2O <=> Formate + 2,5-Diamino-6-(5-phospho-D-ribosylamino)pyrimidin-4(3H)-one + 2 Orthophosphate (R00425, EC 3.5.4.25). Catalysed by GTP cyclohydrolase II: ribA (O1V66_09230).
2. 2,5-Diamino-6-(5-phospho-D-ribosylamino)pyrimidin-4(3H)-one <=> 5-Amino-6-(5'-phosphoribosylamino)uracil. 2,5-Diamino-6-(5-phospho-D-ribosylamino)pyrimidin-4(3H)-one + H2O <=> 5-Amino-6-(5'-phosphoribosylamino)uracil + Ammonia (R03459, EC 3.5.4.26). Catalysed by diaminohydroxyphosphoribosylaminopyrimidine deaminase / 5-amino-6-(5-phosphoribosylamino)uracil reductase: ribD (O1V66_13085).
3. 5-Amino-6-(5'-phosphoribosylamino)uracil <=> 5-Amino-6-(5'-phospho-D-ribitylamino)uracil. 5-Amino-6-(5'-phospho-D-ribitylamino)uracil + NADP+ <=> 5-Amino-6-(5'-phosphoribosylamino)uracil + NADPH + H+ (R03458, EC 1.1.1.193). Catalysed by diaminohydroxyphosphoribosylaminopyrimidine deaminase / 5-amino-6-(5-phosphoribosylamino)uracil reductase: ribD.
4. 5-Amino-6-(5'-phospho-D-ribitylamino)uracil <=> 5-Amino-6-(1-D-ribitylamino)uracil. 5-Amino-6-(5'-phospho-D-ribitylamino)uracil + H2O <=> 5-Amino-6-(1-D-ribitylamino)uracil + Orthophosphate (R07280, EC 3.1.3.104). Catalysed by FMN hydrolase / 5-amino-6-(5-phospho-D-ribitylamino)uracil phosphatase: O1V66_18375; FMN hydrolase / 5-amino-6-(5-phospho-D-ribitylamino)uracil phosphatase: yigB (O1V66_16280).
5. New starting compound: D-Ribulose 5-phosphate <=> L-3,4-Dihydroxybutan-2-one 4-phosphate. D-Ribulose 5-phosphate <=> L-3,4-Dihydroxybutan-2-one 4-phosphate + Formate (R07281, EC 4.1.99.12). Catalysed by 3,4-dihydroxy 2-butanone 4-phosphate synthase: ribB (O1V66_20260).
6. 5-Amino-6-(1-D-ribitylamino)uracil + L-3,4-Dihydroxybutan-2-one 4-phosphate <=> 6,7-Dimethyl-8-(D-ribityl)lumazine. 5-Amino-6-(1-D-ribitylamino)uracil + L-3,4-Dihydroxybutan-2-one 4-phosphate <=> 6,7-Dimethyl-8-(D-ribityl)lumazine + 2 H2O + Orthophosphate (R04457, EC 2.5.1.78). Catalysed by 6,7-dimethyl-8-ribityllumazine synthase: O1V66_12580, ribE (O1V66_13080).
7. 6,7-Dimethyl-8-(D-ribityl)lumazine <=> Riboflavin. 2 6,7-Dimethyl-8-(D-ribityl)lumazine <=> Riboflavin + 5-Amino-6-(1-D-ribitylamino)uracil (R00066, EC 2.5.1.9). Catalysed by riboflavin synthase: O1V66_09675.
8. Riboflavin <=> FMN. Reaction R00549. No gene is listed for this step.
9. FMN <=> FAD. Reaction R00161. No gene is listed for this step.

Methionine salvage pathway (module M00034, partly present)
1. L-Methionine <=> S-Adenosyl-L-methionine. Reaction R00177. No gene is listed for this step.
2. S-Adenosyl-L-methionine <=> S-Adenosylmethioninamine. Reaction R00178 (speD), as in step 3 of module M00133.
3. S-Adenosylmethioninamine <=> 5'-Methylthioadenosine. Reaction R01920 (speE), as in step 4 of module M00133.
4. 5'-Methylthioadenosine <=> 5-Methylthio-D-ribose. 5'-Methylthioadenosine + H2O <=> Adenine + 5-Methylthio-D-ribose (R01401, EC 3.2.2.9). Catalysed by adenosylhomocysteine nucleosidase: mtnN (O1V66_14070).
5. 5-Methylthio-D-ribose <=> S-Methyl-5-thio-D-ribose 1-phosphate. Reaction R04143. No gene is listed for this step.
Alternative to steps 4-5: 5'-Methylthioadenosine <=> S-Methyl-5-thio-D-ribose 1-phosphate. 5'-Methylthioadenosine + Orthophosphate <=> Adenine + S-Methyl-5-thio-D-ribose 1-phosphate (R01402, EC 2.4.2.28). Catalysed by purine-nucleoside/S-methyl-5'-thioadenosine phosphorylase / adenosine deaminase: yfiH.
6. S-Methyl-5-thio-D-ribose 1-phosphate <=> S-Methyl-5-thio-D-ribulose 1-phosphate. Reaction R04420. No gene is listed for this step.
7. S-Methyl-5-thio-D-ribulose 1-phosphate <=> 2,3-Diketo-5-methylthiopentyl-1-phosphate. S-Methyl-5-thio-D-ribulose 1-phosphate <=> 2,3-Diketo-5-methylthiopentyl-1-phosphate + H2O (R07392, EC 4.2.1.109). Catalysed by methylthioribulose-1-phosphate dehydratase: O1V66_00190.
8. 2,3-Diketo-5-methylthiopentyl-1-phosphate <=> 2-Hydroxy-3-keto-5-methylthiopentenyl-1-phosphate. Reaction R07393. No gene is listed for this step.
9. 2-Hydroxy-3-keto-5-methylthiopentenyl-1-phosphate <=> 1,2-Dihydroxy-5-(methylthio)pent-1-en-3-one. Reaction R07394. No gene is listed for this step.
Alternative to steps 8-9: 2,3-Diketo-5-methylthiopentyl-1-phosphate <=> 1,2-Dihydroxy-5-(methylthio)pent-1-en-3-one. 2,3-Diketo-5-methylthiopentyl-1-phosphate + H2O <=> 1,2-Dihydroxy-5-(methylthio)pent-1-en-3-one + Orthophosphate (R07395, EC 3.1.3.77). Catalysed by enolase-phosphatase E1: mtnC (O1V66_00195).
10. 1,2-Dihydroxy-5-(methylthio)pent-1-en-3-one <=> 4-Methylthio-2-oxobutanoic acid. Reaction R07364. No gene is listed for this step.
11. 4-Methylthio-2-oxobutanoic acid <=> L-Methionine. 4-Methylthio-2-oxobutanoic acid + L-Glutamate <=> L-Methionine + 2-Oxoglutarate (R07396, EC 2.6.1.57). Catalysed by aromatic-amino-acid transaminase: O1V66_15590.

Siroheme biosynthesis, glutamyl-tRNA => siroheme (module M00846, partly present)
1. L-Glutamyl-tRNA(Glu) <=> (S)-4-Amino-5-oxopentanoate. Reaction R04109. No gene is listed for this step.
2. (S)-4-Amino-5-oxopentanoate <=> 5-Aminolevulinate. Reaction R02272 (hemL), as in step 3 of module M00121.
3. 5-Aminolevulinate <=> Porphobilinogen. Reaction R00036 (hemB), as in step 4 of module M00121.
4. Porphobilinogen <=> Hydroxymethylbilane. Reaction R00084 (hemC), as in step 5 of module M00121.
5. Hydroxymethylbilane <=> Uroporphyrinogen III. Reaction R03165 (hemD), as in step 6 of module M00121.
6. Uroporphyrinogen III <=> Precorrin 2. 2 S-Adenosyl-L-methionine + Uroporphyrinogen III <=> 2 S-Adenosyl-L-homocysteine + Precorrin 2 (R03194, EC 2.1.1.107). Catalysed by uroporphyrin-III C-methyltransferase / precorrin-2 dehydrogenase / sirohydrochlorin ferrochelatase: cysG (O1V66_13975).
7. Precorrin 2 <=> Sirohydrochlorin. Precorrin 2 + NAD+ <=> Sirohydrochlorin + NADH + H+ (R03947, EC 1.3.1.76). Catalysed by uroporphyrin-III C-methyltransferase / precorrin-2 dehydrogenase / sirohydrochlorin ferrochelatase: cysG.
8. Sirohydrochlorin <=> Siroheme. Siroheme + 2 H+ <=> Fe2+ + Sirohydrochlorin (R02864, EC 4.99.1.4). Catalysed by uroporphyrin-III C-methyltransferase / precorrin-2 dehydrogenase / sirohydrochlorin ferrochelatase: cysG.

PreQ1 biosynthesis, GTP => 7-Aminomethyl-7-deazaguanine (module M00988, partly present)
1. GTP <=> Formamidopyrimidine nucleoside triphosphate. Reaction R00428 (folE), as in step 1 of module M00126.
2. Formamidopyrimidine nucleoside triphosphate <=> 2,5-Diaminopyrimidine nucleoside triphosphate. Reaction R05046 (folE), as in step 2 of module M00126.
3. 2,5-Diaminopyrimidine nucleoside triphosphate <=> 2,5-Diamino-6-(5'-triphosphoryl-3',4'-trihydroxy-2'-oxopentyl)-amino-4-oxopyrimidine. Reaction R05048 (folE), as in step 3 of module M00126.
4. 2,5-Diamino-6-(5'-triphosphoryl-3',4'-trihydroxy-2'-oxopentyl)-amino-4-oxopyrimidine <=> 7,8-Dihydroneopterin 3'-triphosphate. Reaction R04639 (folE), as in step 4 of module M00126.
5. 7,8-Dihydroneopterin 3'-triphosphate <=> 6-Carboxy-5,6,7,8-tetrahydropterin. 7,8-Dihydroneopterin 3'-triphosphate + H2O <=> 6-Carboxy-5,6,7,8-tetrahydropterin + Acetaldehyde + Triphosphate (R09959, EC 4.1.2.50). Catalysed by 6-pyruvoyltetrahydropterin/6-carboxytetrahydropterin synthase: queD (O1V66_14005).
6. 6-Carboxy-5,6,7,8-tetrahydropterin <=> 7-Carboxy-7-carbaguanine. Reaction R10002. No gene is listed for this step.
7. 7-Carboxy-7-carbaguanine <=> 7-Cyano-7-carbaguanine. 2 ATP + Ammonia + 7-Carboxy-7-carbaguanine <=> 2 AMP + 2 Diphosphate + 7-Cyano-7-carbaguanine (R09978, EC 6.3.4.20). Catalysed by 7-cyano-7-deazaguanine synthase: queC (O1V66_12905).
8. 7-Cyano-7-carbaguanine <=> 7-Aminomethyl-7-carbaguanine. 7-Aminomethyl-7-carbaguanine + 2 NADP+ <=> 7-Cyano-7-carbaguanine + 2 NADPH + 2 H+ (R07605, EC 1.7.1.13). Catalysed by 7-cyano-7-deazaguanine reductase: queF (O1V66_21480).

Valine/isoleucine biosynthesis, pyruvate => valine / 2-oxobutanoate => isoleucine (module M00019, partly present)
1. Pyruvate <=> (S)-2-Acetolactate. (S)-2-Acetolactate + CO2 <=> 2 Pyruvate (R00226, EC 2.2.1.6). Catalysed by acetolactate synthase I/II/III large subunit: alsS (O1V66_03510), ilvI (O1V66_14455), ilvG (O1V66_16465); acetolactate synthase I/III small subunit: ilvN (O1V66_14450); acetolactate synthase II small subunit: ilvM (O1V66_16460).
2. (S)-2-Acetolactate => 3-Hydroxy-3-methyl-2-oxobutanoic acid. Reaction R05071. No gene is listed for this step.
3. 3-Hydroxy-3-methyl-2-oxobutanoic acid => (R)-2,3-Dihydroxy-3-methylbutanoate. Reaction R04440. No gene is listed for this step.
4. (R)-2,3-Dihydroxy-3-methylbutanoate <=> 3-Methyl-2-oxobutanoic acid. (R)-2,3-Dihydroxy-3-methylbutanoate <=> 3-Methyl-2-oxobutanoic acid + H2O (R04441, EC 4.2.1.9). Catalysed by dihydroxy-acid dehydratase: ilvD (O1V66_16450).
5. 3-Methyl-2-oxobutanoic acid <=> L-Valine. Reaction R01214 (O1V66_16455), as in step 1 of module M00119.
6. New starting compound: 2-Oxobutanoate <=> (S)-2-Aceto-2-hydroxybutanoate. Pyruvate + 2-Oxobutanoate <=> (S)-2-Aceto-2-hydroxybutanoate + CO2 (R08648, EC 2.2.1.6). Catalysed by acetolactate synthase I/II/III large subunit: alsS, ilvI, ilvG; acetolactate synthase I/III small subunit: ilvN; acetolactate synthase II small subunit: ilvM.
7. (S)-2-Aceto-2-hydroxybutanoate => (R)-3-Hydroxy-3-methyl-2-oxopentanoate. Reaction R05069. No gene is listed for this step.
8. (R)-3-Hydroxy-3-methyl-2-oxopentanoate => (R)-2,3-Dihydroxy-3-methylpentanoate. Reaction R05068. No gene is listed for this step.
9. (R)-2,3-Dihydroxy-3-methylpentanoate <=> (S)-3-Methyl-2-oxopentanoic acid. (R)-2,3-Dihydroxy-3-methylpentanoate <=> (S)-3-Methyl-2-oxopentanoic acid + H2O (R05070, EC 4.2.1.9). Catalysed by dihydroxy-acid dehydratase: ilvD.
10. (S)-3-Methyl-2-oxopentanoic acid <=> L-Isoleucine. L-Isoleucine + 2-Oxoglutarate <=> (S)-3-Methyl-2-oxopentanoic acid + L-Glutamate (R02199, EC 2.6.1.42). Catalysed by branched-chain amino acid aminotransferase: O1V66_16455.

Formaldehyde assimilation, serine pathway (module M00346, partly present)
1. Glycine <=> L-Serine. 5,10-Methylenetetrahydrofolate + Glycine + H2O <=> Tetrahydrofolate + L-Serine (R00945, EC 2.1.2.1). Catalysed by glycine hydroxymethyltransferase: O1V66_00600.
2. L-Serine <=> Hydroxypyruvate. Reaction R00588. No gene is listed for this step.
3. Hydroxypyruvate <=> D-Glycerate. D-Glycerate + NAD+ <=> Hydroxypyruvate + NADH + H+ (R01388, EC 1.1.1.81). Catalysed by glyoxylate/hydroxypyruvate/2-ketogluconate reductase: ghrB (O1V66_17450); glyoxylate/hydroxypyruvate reductase: ghrA (O1V66_04165).
4. D-Glycerate <=> 2-Phospho-D-glycerate. D-Glycerate + ATP <=> 2-Phospho-D-glycerate + ADP (R08572, EC 2.7.1.165). Catalysed by glycerate 2-kinase: O1V66_14055; glycerate 2-kinase: O1V66_04745.
5. 2-Phospho-D-glycerate <=> Phosphoenolpyruvate. Reaction R00658 (eno), as in step 5 of module M00002.
6. Phosphoenolpyruvate <=> Oxaloacetate. Reaction R00345 (ppc), as in step 1 of module M00168.
7. Oxaloacetate <=> (S)-Malate. Reaction R00342 (mdh), as in step 2 of module M00168.
8. (S)-Malate <=> L-Malyl-CoA. Reaction R01256. No gene is listed for this step.
9. L-Malyl-CoA <=> Glyoxylate. Reaction R00473. No gene is listed for this step.
10. Glyoxylate <=> Glycine. Reaction R00588. No gene is listed for this step.

Pimeloyl-ACP biosynthesis, BioC-BioH pathway, malonyl-ACP => pimeloyl-ACP (module M00572, partly present)
1. Malonyl-[acyl-carrier protein] <=> Malonyl-[acp] methyl ester. Reaction R09543. No gene is listed for this step.
2. Malonyl-[acp] methyl ester <=> 3-Ketoglutaryl-[acp] methyl ester. Malonyl-[acp] methyl ester + Malonyl-[acyl-carrier protein] <=> 3-Ketoglutaryl-[acp] methyl ester + CO2 + Acyl-carrier protein (R10115, EC 2.3.1.179, 2.3.1.41). Catalysed by 3-oxoacyl-[acyl-carrier-protein] synthase I: fabB; 3-oxoacyl-[acyl-carrier-protein] synthase II: fabF.
3. 3-Ketoglutaryl-[acp] methyl ester <=> 3-Hydroxyglutaryl-[acp] methyl ester. 3-Ketoglutaryl-[acp] methyl ester + NADPH + H+ <=> 3-Hydroxyglutaryl-[acp] methyl ester + NADP+ (R10116, EC 1.1.1.100). Catalysed by 3-oxoacyl-[acyl-carrier protein] reductase: O1V66_02605, O1V66_03670, fabG (O1V66_10500), O1V66_15515.
4. 3-Hydroxyglutaryl-[acp] methyl ester <=> Enoylglutaryl-[acp] methyl ester. 3-Hydroxyglutaryl-[acp] methyl ester <=> Enoylglutaryl-[acp] methyl ester + H2O (R10117, EC 4.2.1.59). Catalysed by 3-hydroxyacyl-[acyl-carrier-protein] dehydratase: fabZ (O1V66_21585).
5. Enoylglutaryl-[acp] methyl ester <=> Glutaryl-[acp] methyl ester. Reaction R10118. No gene is listed for this step.
6. Glutaryl-[acp] methyl ester <=> 3-Ketopimeloyl-[acp] methyl ester. Glutaryl-[acp] methyl ester + Malonyl-[acyl-carrier protein] <=> 3-Ketopimeloyl-[acp] methyl ester + CO2 + Acyl-carrier protein (R10119, EC 2.3.1.179, 2.3.1.41). Catalysed by 3-oxoacyl-[acyl-carrier-protein] synthase I: fabB; 3-oxoacyl-[acyl-carrier-protein] synthase II: fabF.
7. 3-Ketopimeloyl-[acp] methyl ester <=> 3-Hydroxypimeloyl-[acp] methyl ester. 3-Ketopimeloyl-[acp] methyl ester + NADPH + H+ <=> 3-Hydroxypimeloyl-[acp] methyl ester + NADP+ (R10120, EC 1.1.1.100). Catalysed by 3-oxoacyl-[acyl-carrier protein] reductase: O1V66_02605, O1V66_03670, fabG, O1V66_15515.
8. 3-Hydroxypimeloyl-[acp] methyl ester <=> Enoylpimeloyl-[acp] methyl ester. 3-Hydroxypimeloyl-[acp] methyl ester <=> Enoylpimeloyl-[acp] methyl ester + H2O (R10121, EC 4.2.1.59). Catalysed by 3-hydroxyacyl-[acyl-carrier-protein] dehydratase: fabZ.
9. Enoylpimeloyl-[acp] methyl ester <=> Pimeloyl-[acyl-carrier protein] methyl ester. Reaction R10122. No gene is listed for this step.
10. Pimeloyl-[acyl-carrier protein] methyl ester <=> Pimeloyl-[acyl-carrier protein]. Reaction R09725. No gene is listed for this step.

Arginine biosynthesis, glutamate => acetylcitrulline => arginine (module M00845, partly present)
1. L-Glutamate <=> N-Acetyl-L-glutamate. Reaction R00259. No gene is listed for this step.
2. N-Acetyl-L-glutamate <=> N-Acetyl-L-glutamate 5-phosphate. ATP + N-Acetyl-L-glutamate <=> ADP + N-Acetyl-L-glutamate 5-phosphate (R02649, EC 2.7.2.8). Catalysed by acetylglutamate kinase: argB (O1V66_16600).
3. N-Acetyl-L-glutamate 5-phosphate <=> N-Acetyl-L-glutamate 5-semialdehyde. N-Acetyl-L-glutamate 5-semialdehyde + Orthophosphate + NADP+ <=> N-Acetyl-L-glutamate 5-phosphate + NADPH + H+ (R03443, EC 1.2.1.38). Catalysed by N-acetyl-gamma-glutamyl-phosphate reductase: argC (O1V66_16605).
4. N-Acetyl-L-glutamate 5-semialdehyde <=> N-Acetylornithine. N-Acetylornithine + 2-Oxoglutarate <=> N-Acetyl-L-glutamate 5-semialdehyde + L-Glutamate (R02283, EC 2.6.1.11). Catalysed by acetylornithine/N-succinyldiaminopimelate aminotransferase: O1V66_18745.
5. N-Acetylornithine + Carbamoyl phosphate <=> N-Acetyl-L-citrulline. Reaction R07245. No gene is listed for this step.
6. N-Acetyl-L-citrulline <=> L-Citrulline. N-Acetyl-L-citrulline + H2O <=> Acetate + L-Citrulline (R09107, EC 3.5.1.16). Catalysed by acetylornithine deacetylase: O1V66_01255, O1V66_03645, argE (O1V66_16610).
7. L-Citrulline + L-Aspartate <=> N-(L-Arginino)succinate. Reaction R01954 (O1V66_16595), as in step 2 of module M00844.
8. N-(L-Arginino)succinate <=> L-Arginine + Fumarate. Reaction R01086 (argH), as in step 3 of module M00844.

Tryptophan biosynthesis, chorismate => tryptophan (module M00023, partly present)
1. Chorismate <=> Anthranilate. Chorismate + Ammonia <=> Anthranilate + Pyruvate + H2O (R00985, EC 4.1.3.27). Catalysed by anthranilate synthase component I: O1V66_09305. Alternatively: Chorismate + L-Glutamine <=> Anthranilate + Pyruvate + L-Glutamate (R00986, EC 4.1.3.27). Catalysed by anthranilate synthase component I: O1V66_09305.
2. Anthranilate <=> N-(5-Phospho-D-ribosyl)anthranilate. Reaction R01073. No gene is listed for this step.
3. N-(5-Phospho-D-ribosyl)anthranilate <=> 1-(2-Carboxyphenylamino)-1-deoxy-D-ribulose 5-phosphate (R03509, EC 5.3.1.24). Catalysed by indole-3-glycerol phosphate synthase / phosphoribosylanthranilate isomerase: trpCF (O1V66_09315).
4. 1-(2-Carboxyphenylamino)-1-deoxy-D-ribulose 5-phosphate <=> Indoleglycerol phosphate. 1-(2-Carboxyphenylamino)-1-deoxy-D-ribulose 5-phosphate <=> Indoleglycerol phosphate + CO2 + H2O (R03508, EC 4.1.1.48). Catalysed by indole-3-glycerol phosphate synthase / phosphoribosylanthranilate isomerase: trpCF.
5. Indoleglycerol phosphate <=> L-Tryptophan. L-Serine + Indoleglycerol phosphate <=> L-Tryptophan + D-Glyceraldehyde 3-phosphate + H2O (R02722, EC 4.2.1.20). Catalysed by tryptophan synthase alpha chain: trpA (O1V66_09325); tryptophan synthase beta chain: trpB (O1V66_09320).

Thiamine biosynthesis, prokaryotes, AIR (+ DXP/tyrosine) => TMP/TPP (module M00127, partly present)
1. Sulfur-carrier protein <=> Adenylyl-[sulfur-carrier protein]. Reaction R07459. No gene is listed for this step.
2. Adenylyl-[sulfur-carrier protein] <=> Thiocarboxy-[sulfur-carrier protein]. [Enzyme]-S-sulfanylcysteine + Adenylyl-[sulfur-carrier protein] + Reduced acceptor <=> AMP + Thiocarboxy-[sulfur-carrier protein] + [Enzyme]-cysteine + Acceptor (R07461, EC 2.8.1.4). Catalysed by tRNA uracil 4-sulfurtransferase: thiI (O1V66_13040).
3. New starting compound: L-Tyrosine <=> Iminoglycine. Reaction R10246. No gene is listed for this step.
4. 1-Deoxy-D-xylulose 5-phosphate + Iminoglycine + Thiocarboxy-[sulfur-carrier protein] <=> 2-[(2R,5Z)-2-Carboxy-4-methylthiazol-5(2H)-ylidene]ethyl phosphate. 1-Deoxy-D-xylulose 5-phosphate + Iminoglycine + Thiocarboxy-[sulfur-carrier protein] <=> 2-[(2R,5Z)-2-Carboxy-4-methylthiazol-5(2H)-ylidene]ethyl phosphate + Sulfur-carrier protein + 2 H2O (R10247, EC 2.8.1.10). Catalysed by thiazole synthase: O1V66_15850.
5. 2-[(2R,5Z)-2-Carboxy-4-methylthiazol-5(2H)-ylidene]ethyl phosphate <=> 2-(2-Carboxy-4-methylthiazol-5-yl)ethyl phosphate. Reaction R09977. No gene is listed for this step.
6. New starting compound: Aminoimidazole ribotide <=> 4-Amino-2-methyl-5-(phosphooxymethyl)pyrimidine. Aminoimidazole ribotide + S-Adenosyl-L-methionine <=> 4-Amino-2-methyl-5-(phosphooxymethyl)pyrimidine + 5'-Deoxyadenosine + L-Methionine + Formate + CO (R03472, EC 4.1.99.17). Catalysed by phosphomethylpyrimidine synthase: thiC (O1V66_15830).
7. 4-Amino-2-methyl-5-(phosphooxymethyl)pyrimidine <=> 4-Amino-5-hydroxymethyl-2-methylpyrimidine diphosphate. Reaction R04509 (thiD), as in step 3 of module M00899.
8. 4-Amino-5-hydroxymethyl-2-methylpyrimidine diphosphate + 2-(2-Carboxy-4-methylthiazol-5-yl)ethyl phosphate <=> Thiamin monophosphate. 4-Amino-5-hydroxymethyl-2-methylpyrimidine diphosphate + 2-(2-Carboxy-4-methylthiazol-5-yl)ethyl phosphate <=> Thiamin monophosphate + Diphosphate + CO2 (R10712, EC 2.5.1.3). Catalysed by thiamine-phosphate pyrophosphorylase: thiE.
9. Thiamin monophosphate <=> Thiamin diphosphate. Reaction R00617. No gene is listed for this step.

Purine degradation, xanthine => urea (module M00546, partly present)
1. Xanthine <=> Urate. Reaction R02103 (O1V66_05705, O1V66_05710, xdhA, xdhB, paoA, O1V66_05715), as in step 7 of module M00958.
2. Urate <=> 5-Hydroxyisourate. Urate + NADH + H+ + Oxygen <=> 5-Hydroxyisourate + NAD+ + H2O (R09514, EC 1.14.13.113). Catalysed by FAD-dependent urate hydroxylase: O1V66_05350, hpxO (O1V66_08555); FAD-dependent urate hydroxylase: O1V66_02490.
3. 5-Hydroxyisourate <=> 5-Hydroxy-2-oxo-4-ureido-2,5-dihydro-1H-imidazole-5-carboxylate. 5-Hydroxyisourate + H2O <=> 5-Hydroxy-2-oxo-4-ureido-2,5-dihydro-1H-imidazole-5-carboxylate (R06601, EC 3.5.2.17). Catalysed by 5-hydroxyisourate hydrolase: uraH (O1V66_00165).
4. 5-Hydroxy-2-oxo-4-ureido-2,5-dihydro-1H-imidazole-5-carboxylate <=> (S)-Allantoin. 5-Hydroxy-2-oxo-4-ureido-2,5-dihydro-1H-imidazole-5-carboxylate <=> (S)-Allantoin + CO2 (R06604, EC 4.1.1.97). Catalysed by 2-oxo-4-hydroxy-4-carboxy-5-ureidoimidazoline decarboxylase: uraD (O1V66_00160).
5. (S)-Allantoin <=> Allantoate. (S)-Allantoin + H2O <=> Allantoate (R02425, EC 3.5.2.5). Catalysed by allantoinase: puuE (O1V66_00100).
6. Allantoate <=> Urea. Reaction R02422. No gene is listed for this step.

Und-P-alpha-L-Ara4N biosynthesis, UDP-Glc => UDP-L-Ara4FN => Und-P-alpha-L-Ara4N (module M00761, partly present)
1. UDP-glucose <=> UDP-glucuronate. Reaction R00286. No gene is listed for this step.
2. UDP-glucuronate <=> UDP-L-Ara4O. UDP-glucuronate + NAD+ <=> UDP-L-Ara4O + CO2 + NADH + H+ (R07658, EC 1.1.1.305). Catalysed by UDP-4-amino-4-deoxy-L-arabinose formyltransferase / UDP-glucuronic acid dehydrogenase (UDP-4-keto-hexauronic acid decarboxylating): arnA (O1V66_09895).
3. UDP-L-Ara4O <=> UDP-L-Ara4N. UDP-L-Ara4O + L-Glutamate <=> UDP-L-Ara4N + 2-Oxoglutarate (R07659, EC 2.6.1.87). Catalysed by UDP-4-amino-4-deoxy-L-arabinose-oxoglutarate aminotransferase: arnB (O1V66_09905).
4. UDP-L-Ara4N <=> UDP-L-Ara4FN. 10-Formyltetrahydrofolate + UDP-L-Ara4N <=> Tetrahydrofolate + UDP-L-Ara4FN (R07660, EC 2.1.2.13). Catalysed by UDP-4-amino-4-deoxy-L-arabinose formyltransferase / UDP-glucuronic acid dehydrogenase (UDP-4-keto-hexauronic acid decarboxylating): arnA.
